L_rhamnosus_GG (RLChang-Lab/iGR413-LGG): Cysteine and methionine metabolism
Organism: an organism or community that the file does not name
24 reactions and 18 genes.

- Acetyl-CoA + L-Serine → CoA + O-Acetyl-L-serine in the cytoplasm. Serine O-acetyltransferase (EC 2.3.1.30), encoded by LGG_00567.
- Hydrogen sulfide + O-Acetyl-L-serine → L-Cysteine + H+ + Acetate in the cytoplasm. Cysteine synthase (EC 2.5.1.47), encoded by LGG_00568.
- L-Cysteine + 2-Oxoglutarate ⇌ L-Glutamate + Mercaptopyruvate in the cytoplasm. Cysteine transaminase (EC 2.6.1.1), encoded by LGG_01492.
- L-Glutamate + (S)-2-Aminobutanoate + ATP → gamma-L-Glutamyl-L-2-aminobutyrate + ADP + Phosphate in the cytoplasm. ATP + L-Glutamate + (S)-2-Aminobutanoate => ADP + Orthophosphate + gamma-L-Glutamyl-L-2-aminobutyrate (EC 6.3.2.2), encoded by LGG_01213.
- Glycine + gamma-L-Glutamyl-L-2-aminobutyrate + ATP → Ophthalmate + H+ + ADP + Phosphate in the cytoplasm. ATP + gamma-L-Glutamyl-L-2-aminobutyrate + Glycine => ADP + Orthophosphate + Ophthalmate + H+ (EC 6.3.2.3), encoded by LGG_01213.
- 2-Oxoglutarate + (S)-2-Aminobutanoate ⇌ L-Glutamate + 2-Oxobutanoate in the cytoplasm. Alanine Transaminase (EC 2.6.1.42), encoded by LGG_02028.
- L-Cysteine + H2O → Hydrogen sulfide + Pyruvate + Ammonium in the cytoplasm. Tryptophanase  L cysteine (EC 4.4.1.28, 4.4.1.8, 4.4.1.1), encoded by LGG_00351 or LGG_00857 or LGG_00571.
- Hydrogen sulfide + O-Phospho-L-serine → L-Cysteine + Phosphate in the cytoplasm. O-Phospho-L-serine + Hydrogen sulfide => L-Cysteine + Orthophosphate (EC 2.5.1.65, 2.5.1.47), encoded by LGG_00568.
- L-Cysteine + O Acetyl L homoserine → L-Cystathionine + H+ + Acetate in the cytoplasm. Metb1 (rev) (EC 2.5.1.48), no gene assigned.
- L-Cystathionine + H2O → L-Homocysteine + Pyruvate + Ammonium in the cytoplasm. Cystathione b lyase (EC 4.4.1.8), encoded by LGG_00857 or LGG_00351.
- L-Homocysteine + 5-Methyltetrahydrofolate → L-Methionine + 5,6,7,8-Tetrahydrofolate + H+ in the cytoplasm. Methionine synthase (EC 2.1.1.13), encoded by LGG_00597.
- L-Methionine + H2O + ATP → S-Adenosyl-L-methionine + Diphosphate + Phosphate in the cytoplasm. Methionine adenosyltransferase (EC 2.5.1.6), encoded by LGG_00842.
- L-Methionine + H2O → Methanethiol + 2-Oxobutanoate + Ammonium in the cytoplasm. Methionine g lyase (EC 4.4.1.8), encoded by LGG_00857 or LGG_00351.
- L-Homocysteine + 5 Methyltetrahydropteroyltri L glutamate C25H36N8O12 → Tetrahydropteroyltri L glutamate C24H34N8O12 + L-Methionine in the cytoplasm. 5-methyltetrahydropteroyltriglutamate---homocysteine S-methyltransferase (EC 2.1.1.14), encoded by LGG_00597.
- H2O + L Cystine ⇌ Thiocysteine + Pyruvate + Ammonium in the cytoplasm. L-Cystine Lysteine-lyase (deaminating) (EC 4.4.1.35, 4.4.1.8, 4.4.1.1), encoded by LGG_00351 or LGG_00857 or LGG_00571.
- L-Cystathionine + H2O → L-Cysteine + 2-Oxobutanoate + Ammonium in the cytoplasm. Cystathionine g lyase (EC 4.4.1.1), encoded by LGG_00571.
- H2O + S-Adenosyl-L-homocysteine → Adenine + S-Ribosyl-L-homocysteine in the cytoplasm. S-adenosylhomocysteine nucleosidase (EC 3.2.2.9), encoded by LGG_01299.
- S-Ribosyl-L-homocysteine → L-Homocysteine + 4,5-dihydroxy-2,3-pentanedione in the cytoplasm. S-ribosylhomocysteine cleavage enzyme (EC 4.4.1.21), encoded by LGG_00750.
- L-Aspartate + ATP → 4-Phospho-L-aspartate + ADP in the cytoplasm. Aspartate kinase (EC 2.7.2.4), encoded by LGG_02156 or LGG_00113.
- 4-Phospho-L-aspartate + NADPH + H+ → L-Aspartate 4-semialdehyde + NADP+ + Phosphate in the cytoplasm. Aspartate-semialdehyde dehydrogenase (EC 1.2.1.11), encoded by LGG_00115.
- L-Aspartate 4-semialdehyde + NADPH + H+ → L-Homoserine + NADP+ in the cytoplasm. Homoserine dehydrogenase (NADPH) (EC 1.1.1.3), encoded by LGG_02155.
- Acetyl-CoA + L-Homoserine ⇌ CoA + O Acetyl L homoserine in the cytoplasm. Homoserine O trans acetylase (EC 2.3.1.31), encoded by LGG_02288.
- 5-Methylthioadenosine + H2O + H+ → 5-Methylthioinosine + Ammonium in the cytoplasm. Methyl thioadenosine deaminase (EC 3.5.4.31), encoded by LGG_00071.
- 5-Methylthioadenosine + H2O → Adenine + 5-Methylthio-D-ribose in the cytoplasm. Methylthioadenosine nucleosidase (EC 3.2.2.16, 3.2.2.9), encoded by LGG_01299.

Genes: LGG_01213, LGG_00842, LGG_01492, LGG_00857, LGG_00351, LGG_00567, LGG_01299, LGG_00568, LGG_00597, LGG_00571, LGG_02288, LGG_02156, LGG_00113, LGG_00071, LGG_00750, LGG_02028, LGG_02155, LGG_00115